# Threonine Biosynthesis (PW410327)

Organism: Succinatimonas hippei YIT 12066
Category: Metabolic
Propagated by homology from PW000817

## Description
The biosynthesis of threonine starts with oxalacetic acid interacting with an L-glutamic acid through an aspartate aminotransferase resulting in a oxoglutaric acid and an L-aspartic acid. The latter compound is then phosphorylated by an ATP driven Aspartate kinase resulting in an a release of an ADP and an L-aspartyl-4-phosphate. L-aspartyl-4-phosphate then interacts with a hydrogen ion through an NADPH driven aspartate semialdehyde dehydrogenase resulting in the release of a phosphate, an NADP and a L-aspartate-semialdehyde. The latter compound interacts with a hydrogen ion through a NADPH driven aspartate kinase / homoserine dehydrogenase resulting in the release of an NADP and a L-homoserine. L-homoserine is phosphorylated through an ATP driven homoserine kinase resulting in the release of an ADP, a hydrogen ion and a O-phosphohomoserine. O-phosphohomoserine then interacts with a water molecule and threonine synthase resulting in the release of a phosphate and an L-threonine.